Carbon fixation pathways in prokaryotes in Campylobacter jejuni subsp. jejuni NCTC 11168-BN148
Subsystem of Path2Models BMID000000142796, a genome-scale metabolic model of Campylobacter jejuni subsp. jejuni NCTC 11168-BN148. It holds 24 reactions and 34 genes.
The model assigns no subsystems; reactions are grouped by the KEGG pathway of their KEGG reaction, so a group may be only a fragment of its pathway. Arrows are two-way because the pipeline did not curate directions.

reaction | equation | compartment | EC | gene rule | PMID
Succinate:CoA ligase (ADP-forming) | ADP + phosphate + succinyl-CoA(5-) <-> CoA + succinate(2-) + ATP | intracellular | 6.2.1.4, 6.2.1.5 | BN148_0533 or BN148_0534 | -
Succinate:(acceptor) oxidoreductase | H(+) + succinate(2-) + FAD <-> H(+) + FADH2 + fumarate(2-) | intracellular | 1.3.5.1, 1.3.99.1 | BN148_0408 or BN148_0409 or BN148_0410 or BN148_0437 or BN148_0438 | -
(S)-malate hydro-lyase (fumarate-forming) | H2O + fumarate(2-) <-> (S)-malate | intracellular | 4.2.1.2 | BN148_1364c | -
(S)-malate:NAD+ oxidoreductase | H(+) + NADH(2-) + oxaloacetate <-> NAD(+) + (S)-malate | intracellular | 1.1.1.299, 1.1.1.37, 1.1.1.38 | BN148_0532 | -
succinyl-CoA:malate CoA-transferase | succinyl-CoA(5-) + (S)-malate <-> (S)-malyl-CoA + succinate(2-) | intracellular | 2.8.3.- | BN148_0533 or BN148_0534 | -
5-methyltetrahydrofolate:NAD+ oxidoreductase | H(+) + NADH(2-) + (6R)-5,10-methylenetetrahydrofolate <-> 5-methyltetrahydrofolate(2-) + NAD(+) | intracellular | 1.5.1.20 | BN148_1202 | -
isocitrate hydro-lyase (cis-aconitate-forming) | H2O + cis-aconitate(3-) <-> isocitrate(3-) | intracellular | 4.2.1.3 | BN148_0835c | -
Isocitrate:NADP+ oxidoreductase (decarboxylating) | CO(2) + 2-oxoglutarate + NADPH <-> NADP(+) + isocitrate(3-) | intracellular | 1.1.1.42 | BN148_0531 | -
5,10-methylenetetrahydrofolate:NADP+ oxidoreductase | (6R)-5,10-methylenetetrahydrofolate + NADP(+) <-> (6R)-5,10-methenyltetrahydrofolate + NADPH | intracellular | 1.5.1.5 | BN148_0855 | -
5,10-Methenyltetrahydrofolate 5-hydrolase (decyclizing) | H2O + (6R)-5,10-methenyltetrahydrofolate <-> H(+) + 10-formyltetrahydrofolate(2-) | intracellular | 3.5.4.9, 6.3.4.3 | BN148_0855 | -
Formate:tetrahydrofolate ligase (ADP-forming) | ATP + formate + (6S)-5,6,7,8-tetrahydrofolate <-> 10-formyltetrahydrofolate(2-) + ADP + phosphate | intracellular | 3.5.4.9, 6.3.4.3 | BN148_0187c or BN148_0953c | -
formate:NADP+ oxidoreductase | formate + NADP(+) <-> CO(2) + NADPH | intracellular | 1.2.1.2, 1.2.1.43 | BN148_1509c or BN148_1510c | -
2-oxoglutarate:ferredoxin oxidoreductase (decarboxylating) | 2 H(+) + CO(2) + 2 reduced ferredoxin + succinyl-CoA(5-) <-> CoA + 2 oxidized ferredoxin + 2-oxoglutarate | intracellular | 1.2.7.3 | BN148_0535 or BN148_0536 or BN148_0537 or BN148_0538 | -
pyruvate:ferredoxin 2-oxidoreductase (CoA-acetylating) | H(+) + CO(2) + reduced ferredoxin + acetyl-CoA(4-) <-> CoA + oxidized ferredoxin + pyruvate | intracellular | 1.2.7.-, 1.2.7.1 | BN148_1476c | -
Pyruvate:carbon-dioxide ligase (ADP-forming) | pyruvate + ATP + bicarbonate <-> H(+) + oxaloacetate + ADP + phosphate | intracellular | 6.4.1.1 | BN148_0933c | -
acetyl-CoA:oxaloacetate C-acetyltransferase [(pro-S)-carboxymethyl-forming, ADP-phosphorylating] | CoA + citrate + ATP <-> acetyl-CoA(4-) + oxaloacetate + ADP + phosphate | intracellular | 2.3.3.8, 4.1.3.6 | BN148_1682c | -
Acetate:CoA ligase (AMP-forming) | diphosphate(3-) + AMP + acetyl-CoA(4-) <-> CoA + acetate + ATP | intracellular | 6.2.1.1 | BN148_1537c | -
ATP:acetate phosphotransferase | acetyl phosphate(2-) + ADP <-> acetate + ATP | intracellular | 2.7.2.1, 2.7.2.15 | BN148_0689 | -
acetyl-CoA:phosphate acetyltransferase | CoA + acetyl phosphate(2-) <-> acetyl-CoA(4-) + phosphate | intracellular | 2.3.1.8 | BN148_0688 | -
Acetyl-CoA:carbon-dioxide ligase (ADP-forming) | H(+) + malonyl-CoA(5-) + ADP + phosphate <-> acetyl-CoA(4-) + ATP + bicarbonate | intracellular | 6.4.1.2 | BN148_0127c or BN148_0443 or BN148_1290c or BN148_1291c | -
phosphate:oxaloacetate carboxy-lyase (adding phosphate;phosphoenolpyruvate-forming) | H(+) + oxaloacetate + phosphate <-> CO(2) + H2O + phosphoenolpyruvate | intracellular | 4.1.1.31 | BN148_0932c | -
ATP:pyruvate,water phosphotransferase | H2O + pyruvate + ATP <-> 2 H(+) + AMP + phosphoenolpyruvate + phosphate | intracellular | 2.7.9.2 | BN148_0392c | -
citrate hydro-lyase (cis-aconitate-forming) | H2O + cis-aconitate(3-) <-> citrate | intracellular | 4.2.1.3, 4.2.1.4 | BN148_0835c | -
Methylmalonyl-CoA epimerase | (R)-methylmalonyl-CoA(5-) <-> (S)-methylmalonyl-CoA(5-) | intracellular | 5.1.99.1 | BN148_1301 | -